Cardiolipin Biosynthesis CL(12:0/19:0/i-20:0/i-24:0) (SMP0191447)

Organism: Homo sapiens
Category: Metabolite Pathway / Metabolic

Description:
Cardiolipin (CL) is an important component of the inner mitochondrial membrane where it constitutes about 20% of the total lipid composition. It is essential for the optimal function of numerous enzymes that are involved in mitochondrial energy metabolism (Wikipedia). Cardiolipin biosynthesis occurs mainly in the mitochondria, but there also exists an alternative synthesis route for CDP-diacylglycerol that takes place in the endoplasmic reticulum. This second route may supplement this pathway. All membrane-localized enzymes are coloured dark green in the image. First, dihydroxyacetone phosphate (or glycerone phosphate) from glycolysis is used by the cytosolic enzyme glycerol-3-phosphate dehydrogenase [NAD(+)] to synthesize sn-glycerol 3-phosphate. Second, the mitochondrial outer membrane enzyme glycerol-3-phosphate acyltransferase esterifies an acyl-group to the sn-1 position of sn-glycerol 3-phosphate to form 1-acyl-sn-glycerol 3-phosphate (lysophosphatidic acid or LPA). Third, the enzyme 1-acyl-sn-glycerol-3-phosphate acyltransferase converts LPA into phosphatidic acid (PA or 1,2-diacyl-sn-glycerol 3-phosphate) by esterifying an acyl-group to the sn-2 position of the glycerol backbone. PA is then transferred to the inner mitochondrial membrane to continue cardiolipin synthesis. Fourth, magnesium-dependent phosphatidate cytidylyltransferase catalyzes the conversion of PA into CDP-diacylglycerol. Fifth, CDP-diacylglycerol--glycerol-3-phosphate 3-phosphatidyltransferase synthesizes phosphatidylglycerophosphate (PGP). Sixth, phosphatidylglycerophosphatase and protein-tyrosine phosphatase dephosphorylates PGP to form phosphatidylglycerol (PG). Last, cardiolipin synthase catalyzes the synthesis of cardiolipin by transferring a phosphatidyl group from a second CDP-diacylglycerol to PG. It requires a divalent metal cation cofactor.

Reactions among these elements:
1. Dihydroxyacetone phosphate + NADH => Glycerol 3-phosphate + NAD; catalyst: Glycerol-3-phosphate dehydrogenase [NAD(+)], cytoplasmic (GPD1)
2. Lauroyl-CoA + Glycerol 3-phosphate => Coenzyme A + LysoPA(12:0/0:0); catalyst: Glycerol-3-phosphate acyltransferase (GPAM), glycerol-3-phosphate acyltransferase

Proteins:
Glycerol-3-phosphate dehydrogenase [NAD(+)], cytoplasmic (GPD1, P21695); 1-Acyl-sn-glycerol-3-phosphate acyltransferase epsilon (AGPAT5, Q9NUQ2); Phosphatidate cytidylyltransferase 2 (CDS2, O95674); CDP-diacylglycerol--glycerol-3-phosphate 3-phosphatidyltransferase, mitochondrial (PGS1, Q32NB8); Phosphatidylglycerophosphatase and protein-tyrosine phosphatase 1 (PTPMT1, Q8WUK0); Cardiolipin synthase (CRLS1, Q9UJA2); Glycerol-3-phosphate acyltransferase

Genes in the diagram:
GPAM

Metabolites:
CDP-DG(i-20:0/i-24:0); Coenzyme A; Cytidine monophosphate; Cytidine triphosphate; Dihydroxyacetone phosphate; Glycerol 3-phosphate; Hydrogen Ion; Lauroyl-CoA; LysoPA(12:0/0:0); NAD; NADH; Nonadecanoyl-CoA; PG(16:0/16:0); Phosphate; Pyrophosphate; Water

References:
PMID 16678169, PMID 21173190, PMID 22409430, PMID 18238778, PMID 16460752, PMID 24549054, PMID 7772607, PMID 14702039, PMID 17974005